Degradation of aromatic compounds - Vigna angularis (adzuki bean)
KEGG pathway var01220
Organism: Vigna angularis (adzuki bean) (Eukaryotes > Plants > Eudicots > Pea family)
The steps and any description are KEGG's general ones. This genome's genes are matched to them by orthology.
Class: Pathway map

Microorganisms are known to be capable of degrading diverse chemical substances including man-made chemicals in the environment that are mostly aromatic compounds. This diagram illustrates combination patterns of reaction modules for biodegradation of aromatic compounds, consisting of three main types of ring dihydroxylation modules, followed by meta- or ortho-cleavage modules, together with an optional preprocessing module for converting methyl group to carboxyl group on the aromatic ring.

Reactions:
- trans-Cinnamate => 4-Coumarate. trans-Cinnamate + [Reduced NADPH---hemoprotein reductase] + Oxygen <=> 4-Coumarate + [Oxidized NADPH---hemoprotein reductase] + H2O (R02253, EC 1.14.14.91). Catalysed by trans-cinnamate 4-monooxygenase: 108325108, 108338193, 108341749.
- 6-Hydroxyhexanoic acid => Adipate semialdehyde. 6-Hydroxyhexanoic acid + NADP+ <=> Adipate semialdehyde + NADPH + H+ (R05231, EC 1.1.1.2). Catalysed by alcohol dehydrogenase (NADP+): 108318801, 108326969, 108345706, 108346216, 108346848, 108346897, 108348013.
- 1-Hydroxymethylnaphthalene => 1-Naphthaldehyde. 1-Hydroxymethylnaphthalene + NAD+ <=> 1-Naphthaldehyde + NADH + H+ (R06917, EC 1.1.1.1). Catalysed by S-(hydroxymethyl)glutathione dehydrogenase / alcohol dehydrogenase: 108319979, 108323015, 108324969, 108338270, 108339775.
- (2-Naphthyl)methanol => 2-Naphthaldehyde. (2-Naphthyl)methanol + NAD+ <=> 2-Naphthaldehyde + NADH + H+ (R06927, EC 1.1.1.1). Catalysed by S-(hydroxymethyl)glutathione dehydrogenase / alcohol dehydrogenase: 108319979, 108323015, 108324969, 108338270, 108339775.
- Cinnamoyl-CoA => p-Coumaroyl-CoA. Cinnamoyl-CoA + [Reduced NADPH---hemoprotein reductase] + Oxygen <=> p-Coumaroyl-CoA + [Oxidized NADPH---hemoprotein reductase] + H2O (R08815, EC 1.14.14.91). Catalysed by trans-cinnamate 4-monooxygenase: 108325108, 108338193, 108341749.
